Fatty acid oxidation in Homo sapiens (part 5 of 7)
Subsystem of ecModel (SysBioChalmers/EnzymeConstrained_humanModels), a genome-scale metabolic model of Homo sapiens. It holds 973 reactions and 57 genes.

596. Beta Oxidation of Long Chain Fatty Acid (arm) (arm_FAOXC2452253x)
   (9Z,12Z,15Z,18Z,21Z)-tetracosapentaenoyl-CoA + CoA + H2O + NAD+ + O2 -> pmet_FAOXC2452253x  (peroxisome)
   Genes: (ACAA1 and HSD17B4 and ACOX1) or (ACAA1 and EHHADH and ACOX1)

597. Beta Oxidation of Long Chain Fatty Acid (No1) (FAOXC2452253xNo1)
   1.4172e-06 prot_Q15067 [extracellular] + 1.4172e-06 prot_P09110 [extracellular] + 1.4172e-06 prot_P51659 [extracellular] + pmet_FAOXC2452253x [peroxisome] -> acetyl-CoA [peroxisome] + H+ [peroxisome] + H2O2 [peroxisome] + NADH [peroxisome] + (7Z,10Z,13Z,16Z,19Z)-docosapentaenoyl-CoA [peroxisome]
   Genes: ACAA1 and HSD17B4 and ACOX1

598. Beta Oxidation of Long Chain Fatty Acid (No2) (FAOXC2452253xNo2)
   1.5288e-07 prot_Q08426 [extracellular] + 1.5288e-07 prot_Q15067 [extracellular] + 1.5288e-07 prot_P09110 [extracellular] + pmet_FAOXC2452253x [peroxisome] -> acetyl-CoA [peroxisome] + H+ [peroxisome] + H2O2 [peroxisome] + NADH [peroxisome] + (7Z,10Z,13Z,16Z,19Z)-docosapentaenoyl-CoA [peroxisome]
   Genes: ACAA1 and EHHADH and ACOX1

599. Beta Oxidation of Long Chain Fatty Acid (arm) (arm_FAOXC2452256x)
   (6Z,9Z,12Z,15Z,18Z)-tetracosapentaenoyl-CoA + CoA + H2O + NAD+ + O2 -> pmet_FAOXC2452256x  (peroxisome)
   Genes: (ACAA1 and HSD17B4 and ACOX1) or (ACAA1 and EHHADH and ACOX1)

600. Beta Oxidation of Long Chain Fatty Acid (No1) (FAOXC2452256xNo1)
   1.4172e-06 prot_Q15067 [extracellular] + 1.4172e-06 prot_P09110 [extracellular] + 1.4172e-06 prot_P51659 [extracellular] + pmet_FAOXC2452256x [peroxisome] -> (4Z,7Z,10Z,13Z,16Z)-docosapentaenoyl-CoA [peroxisome] + acetyl-CoA [peroxisome] + H+ [peroxisome] + H2O2 [peroxisome] + NADH [peroxisome]
   Genes: ACAA1 and HSD17B4 and ACOX1

601. Beta Oxidation of Long Chain Fatty Acid (arm) (arm_FAOXC2252053x)
   (4Z,7Z,10Z,13Z,16Z)-docosapentaenoyl-CoA + CoA + H2O + NAD+ + O2 -> pmet_FAOXC2252053x  (peroxisome)
   Genes: (ACAA1 and HSD17B4 and ACOX1) or (ACAA1 and EHHADH and ACOX1)

602. Beta Oxidation of Long Chain Fatty Acid (No1) (FAOXC2252053xNo1)
   1.4172e-06 prot_Q15067 [extracellular] + 1.4172e-06 prot_P09110 [extracellular] + 1.4172e-06 prot_P51659 [extracellular] + pmet_FAOXC2252053x [peroxisome] -> acetyl-CoA [peroxisome] + H+ [peroxisome] + H2O2 [peroxisome] + NADH [peroxisome] + (5Z,8Z,11Z,14Z,17Z)-eicosapentaenoyl-CoA [peroxisome]
   Genes: ACAA1 and HSD17B4 and ACOX1

603. Beta Oxidation of Long Chain Fatty Acid (arm) (arm_FAOXC2051843x)
   CoA + H2O + NAD+ + (5Z,8Z,11Z,14Z,17Z)-eicosapentaenoyl-CoA -> pmet_FAOXC2051843x  (peroxisome)
   Genes: (ACAA1 and EHHADH and ACOX1) or (ACAA1 and HSD17B4 and ACOX1)

604. Beta Oxidation of Long Chain Fatty Acid (No1) (FAOXC2051843xNo1)
   1.5288e-07 prot_Q08426 [extracellular] + 1.5288e-07 prot_Q15067 [extracellular] + 1.5288e-07 prot_P09110 [extracellular] + pmet_FAOXC2051843x [peroxisome] -> acetyl-CoA [peroxisome] + H+ [peroxisome] + NADH [peroxisome] + (6Z,9Z,12Z,15Z)-octadecatetraenoyl-CoA [peroxisome]
   Genes: ACAA1 and EHHADH and ACOX1

605. Beta Oxidation of Long Chain Fatty Acid (arm) (arm_FAOXC18480x)
   5 CoA + 5 H2O + 5 NAD+ + O2 + (6Z,9Z,12Z,15Z)-octadecatetraenoyl-CoA -> pmet_FAOXC18480x  (peroxisome)
   Genes: (ACAA1 and HSD17B4 and ACOX1) or (ACAA1 and EHHADH and ACOX1)

606. Beta Oxidation of Long Chain Fatty Acid (No1) (FAOXC18480xNo1)
   1.4172e-06 prot_Q15067 [extracellular] + 1.4172e-06 prot_P09110 [extracellular] + 1.4172e-06 prot_P51659 [extracellular] + pmet_FAOXC18480x [peroxisome] -> 5 acetyl-CoA [peroxisome] + 5 H+ [peroxisome] + H2O2 [peroxisome] + 5 NADH [peroxisome] + octanoyl-CoA [peroxisome]
   Genes: ACAA1 and HSD17B4 and ACOX1

607. Beta Oxidation of Long Chain Fatty Acid (No2) (FAOXC18480xNo2)
   7.6439e-07 prot_Q08426 [extracellular] + 7.6439e-07 prot_Q15067 [extracellular] + 7.6439e-07 prot_P09110 [extracellular] + pmet_FAOXC18480x [peroxisome] -> 5 acetyl-CoA [peroxisome] + 5 H+ [peroxisome] + H2O2 [peroxisome] + 5 NADH [peroxisome] + octanoyl-CoA [peroxisome]
   Genes: ACAA1 and EHHADH and ACOX1

608. Fatty Acid Beta Oxidation (C18:4->C16:4), Peroxisomal (No1) (FAOXC184C164xNo1)
   CoA [peroxisome] + H2O [peroxisome] + NAD+ [peroxisome] + O2 [peroxisome] + (6Z,9Z,12Z,15Z)-octadecatetraenoyl-CoA [peroxisome] + 1.5288e-07 prot_Q08426 [extracellular] + 1.5288e-07 prot_Q15067 [extracellular] + 1.5288e-07 prot_P09110 [extracellular] + 1.5288e-07 prot_P51659 [extracellular] -> acetyl-CoA [peroxisome] + H+ [peroxisome] + H2O2 [peroxisome] + NADH [peroxisome] + 4,7,10,13-Hexadecatetraenoyl Coenzyme A [peroxisome]
   Genes: ACAA1 and EHHADH and HSD17B4 and ACOX1

609. Fatty Acid Beta Oxidation (C16:4->C16:5), Peroxisomal (No1) (FAOXC164C165xNo1)
   O2 [peroxisome] + 4,7,10,13-Hexadecatetraenoyl Coenzyme A [peroxisome] + 12.8601 prot_Q15067 [extracellular] -> H2O2 [peroxisome] + 2,4,7,10,13-Hexadecapentaenoyl Coenzyme A [peroxisome]
   Genes: ACOX1

610. Fatty Acid Beta Oxidation (C16:5->C16:4), Peroxisomal (No1) (FAOXC165C164xNo1)
   H+ [peroxisome] + NADPH [peroxisome] + 2,4,7,10,13-Hexadecapentaenoyl Coenzyme A [peroxisome] + 2.924e-05 prot_Q9NUI1 [extracellular] -> NADP+ [peroxisome] + 3,7,10,13-Hexadecatetraenoyl Coenzyme A [peroxisome]
   Genes: DECR2

611. Isomerization (C16:4), Peroxisomal (arm) (arm_FAOXC164x)
   3,7,10,13-Hexadecatetraenoyl Coenzyme A -> pmet_FAOXC164x  (peroxisome)
   Genes: EHHADH or ECI2

612. Isomerization (C16:4), Peroxisomal (No1) (FAOXC164xNo1)
   1.5288e-07 prot_Q08426 [extracellular] + pmet_FAOXC164x [peroxisome] -> 2,7,10,13-Hexadecatetraenoyl Coenzyme A [peroxisome]
   Genes: EHHADH

613. Fatty Acid Beta Oxidation (C16:4->C14:3), Peroxisomal (No1) (FAOXC164C143xNo1)
   CoA [peroxisome] + H2O [peroxisome] + NAD+ [peroxisome] + 2,7,10,13-Hexadecatetraenoyl Coenzyme A [peroxisome] + 1.5288e-07 prot_Q08426 [extracellular] + 1.5288e-07 prot_P09110 [extracellular] + 1.5288e-07 prot_P51659 [extracellular] -> acetyl-CoA [peroxisome] + H+ [peroxisome] + NADH [peroxisome] + 5,8,11-Tetradecatrienoyl Coenzyme A [peroxisome]
   Genes: ACAA1 and EHHADH and HSD17B4

614. Fatty Acid Beta Oxidation (C14:3->C12:3), Peroxisomal (No1) (FAOXC143C123xNo1)
   CoA [peroxisome] + H2O [peroxisome] + NAD+ [peroxisome] + O2 [peroxisome] + 5,8,11-Tetradecatrienoyl Coenzyme A [peroxisome] + 1.5288e-07 prot_Q08426 [extracellular] + 1.5288e-07 prot_Q15067 [extracellular] + 1.5288e-07 prot_P09110 [extracellular] + 1.5288e-07 prot_P51659 [extracellular] -> acetyl-CoA [peroxisome] + H+ [peroxisome] + H2O2 [peroxisome] + NADH [peroxisome] + 3,6,9-Dodecatrienoyl Coenzyme A [peroxisome]
   Genes: ACAA1 and EHHADH and HSD17B4 and ACOX1

615. Isomerization (C12:3), Peroxisomal (arm) (arm_FAOXC123x)
   3,6,9-Dodecatrienoyl Coenzyme A -> pmet_FAOXC123x  (peroxisome)
   Genes: EHHADH or ECI2

616. Isomerization (C12:3), Peroxisomal (No1) (FAOXC123xNo1)
   1.5288e-07 prot_Q08426 [extracellular] + pmet_FAOXC123x [peroxisome] -> 2,6,9-Dodecatrienoyl Coenzyme A [peroxisome]
   Genes: EHHADH

617. Fatty Acid Beta Oxidation (C12:3->C10:2), Peroxisomal (No1) (FAOXC123C102xNo1)
   CoA [peroxisome] + H2O [peroxisome] + NAD+ [peroxisome] + 2,6,9-Dodecatrienoyl Coenzyme A [peroxisome] + 1.5288e-07 prot_Q08426 [extracellular] + 1.5288e-07 prot_P09110 [extracellular] + 1.5288e-07 prot_P51659 [extracellular] -> acetyl-CoA [peroxisome] + H+ [peroxisome] + NADH [peroxisome] + 4,7-Decadienoyl Coenzyme A [peroxisome]
   Genes: ACAA1 and EHHADH and HSD17B4

618. Fatty Acid Beta Oxidation (C10:2->C10:3), Peroxisomal (No1) (FAOXC102C103xNo1)
   O2 [peroxisome] + 4,7-Decadienoyl Coenzyme A [peroxisome] + 12.8601 prot_Q15067 [extracellular] -> H2O2 [peroxisome] + 2,4,7-Decatrienoyl Coenzyme A [peroxisome]
   Genes: ACOX1

619. Fatty Acid Beta Oxidation (C10:3->C10:2), Peroxisomal (No1) (FAOXC103C102xNo1)
   H+ [peroxisome] + NADPH [peroxisome] + 2,4,7-Decatrienoyl Coenzyme A [peroxisome] + 2.924e-05 prot_Q9NUI1 [extracellular] -> NADP+ [peroxisome] + 3,7-Decadienoyl Coenzyme A [peroxisome]
   Genes: DECR2

620. Isomerization (C10:2), Peroxisomal (arm) (arm_FAOXC102x)
   3,7-Decadienoyl Coenzyme A -> pmet_FAOXC102x  (peroxisome)
   Genes: EHHADH or ECI2

621. Isomerization (C10:2), Peroxisomal (No1) (FAOXC102xNo1)
   1.5288e-07 prot_Q08426 [extracellular] + pmet_FAOXC102x [peroxisome] -> 2,7-Decadienoyl Coenzyme A [peroxisome]
   Genes: EHHADH

622. Fatty Acid Beta Oxidation (C10:2->C8:1), Peroxisomal (No1) (FAOXC102C81xNo1)
   CoA [peroxisome] + H2O [peroxisome] + NAD+ [peroxisome] + 2,7-Decadienoyl Coenzyme A [peroxisome] + 1.5288e-07 prot_Q08426 [extracellular] + 1.5288e-07 prot_P09110 [extracellular] + 1.5288e-07 prot_P51659 [extracellular] -> acetyl-CoA [peroxisome] + H+ [peroxisome] + NADH [peroxisome] + 5-Octenoyl Coenzyme A [peroxisome]
   Genes: ACAA1 and EHHADH and HSD17B4

623. Fatty Acid Beta Oxidation (C8:1->C6:1), Peroxisomal (No1) (FAOXC81C61xNo1)
   CoA [peroxisome] + H2O [peroxisome] + NAD+ [peroxisome] + O2 [peroxisome] + 5-Octenoyl Coenzyme A [peroxisome] + 1.5288e-07 prot_Q08426 [extracellular] + 1.5288e-07 prot_Q15067 [extracellular] + 1.5288e-07 prot_P09110 [extracellular] + 1.5288e-07 prot_P51659 [extracellular] -> acetyl-CoA [peroxisome] + H+ [peroxisome] + H2O2 [peroxisome] + NADH [peroxisome] + 3-Hexenoyl Coenzyme A [peroxisome]
   Genes: ACAA1 and EHHADH and HSD17B4 and ACOX1

624. Isomerization (C6:1), Peroxisomal (arm) (arm_FAOXC61x)
   3-Hexenoyl Coenzyme A -> pmet_FAOXC61x  (peroxisome)
   Genes: EHHADH or ECI2

625. Isomerization (C6:1), Peroxisomal (No1) (FAOXC61xNo1)
   1.5288e-07 prot_Q08426 [extracellular] + pmet_FAOXC61x [peroxisome] -> (2E)-hexenoyl-CoA [peroxisome]
   Genes: EHHADH

626. Fatty Acid Beta Oxidation (C6:1->C4:0), Peroxisomal (No1) (FAOXC61C4xNo1)
   (2E)-hexenoyl-CoA [peroxisome] + CoA [peroxisome] + H2O [peroxisome] + NAD+ [peroxisome] + 1.5288e-07 prot_Q08426 [extracellular] + 1.5288e-07 prot_P09110 [extracellular] + 1.5288e-07 prot_P51659 [extracellular] -> acetyl-CoA [peroxisome] + butyryl-CoA [peroxisome] + H+ [peroxisome] + NADH [peroxisome]
   Genes: ACAA1 and EHHADH and HSD17B4

627. Isomerization (C6:1), Peroxisomal (No2) (FAOXC61xNo2)
   1.0175e-05 prot_O75521 [extracellular] + pmet_FAOXC61x [peroxisome] -> (2E)-hexenoyl-CoA [peroxisome]
   Genes: ECI2

628. Isomerization (C10:2), Peroxisomal (No2) (FAOXC102xNo2)
   1.0175e-05 prot_O75521 [extracellular] + pmet_FAOXC102x [peroxisome] -> 2,7-Decadienoyl Coenzyme A [peroxisome]
   Genes: ECI2

629. Isomerization (C12:3), Peroxisomal (No2) (FAOXC123xNo2)
   1.0175e-05 prot_O75521 [extracellular] + pmet_FAOXC123x [peroxisome] -> 2,6,9-Dodecatrienoyl Coenzyme A [peroxisome]
   Genes: ECI2

630. Isomerization (C16:4), Peroxisomal (No2) (FAOXC164xNo2)
   1.0175e-05 prot_O75521 [extracellular] + pmet_FAOXC164x [peroxisome] -> 2,7,10,13-Hexadecatetraenoyl Coenzyme A [peroxisome]
   Genes: ECI2

631. Beta Oxidation of Long Chain Fatty Acid (No2) (FAOXC2051843xNo2)
   1.4172e-06 prot_Q15067 [extracellular] + 1.4172e-06 prot_P09110 [extracellular] + 1.4172e-06 prot_P51659 [extracellular] + pmet_FAOXC2051843x [peroxisome] -> acetyl-CoA [peroxisome] + H+ [peroxisome] + NADH [peroxisome] + (6Z,9Z,12Z,15Z)-octadecatetraenoyl-CoA [peroxisome]
   Genes: ACAA1 and HSD17B4 and ACOX1

632. Beta Oxidation of Long Chain Fatty Acid (No2) (FAOXC2252053xNo2)
   1.5288e-07 prot_Q08426 [extracellular] + 1.5288e-07 prot_Q15067 [extracellular] + 1.5288e-07 prot_P09110 [extracellular] + pmet_FAOXC2252053x [peroxisome] -> acetyl-CoA [peroxisome] + H+ [peroxisome] + H2O2 [peroxisome] + NADH [peroxisome] + (5Z,8Z,11Z,14Z,17Z)-eicosapentaenoyl-CoA [peroxisome]
   Genes: ACAA1 and EHHADH and ACOX1

633. Fatty Acid Beta Oxidation (C22:5->C22:6), Peroxisomal (No1) (FAOXC225C226xNo1)
   (4Z,7Z,10Z,13Z,16Z)-docosapentaenoyl-CoA [peroxisome] + O2 [peroxisome] + 12.8601 prot_Q15067 [extracellular] -> H2O2 [peroxisome] + 2,4,7,10,13,16-Docosahexenoyl Coenzyme A [peroxisome]
   Genes: ACOX1

634. Fatty Acid Beta Oxidation (C22:6->C22:5), Peroxisomal (No1) (FAOXC226C225xNo1)
   H+ [peroxisome] + NADPH [peroxisome] + 2,4,7,10,13,16-Docosahexenoyl Coenzyme A [peroxisome] + 2.924e-05 prot_Q9NUI1 [extracellular] -> NADP+ [peroxisome] + 3,7,10,13,16-Docosapentenoyl Coenzyme A [peroxisome]
   Genes: DECR2

635. Isomerization (C22:5), Peroxisomal (arm) (arm_FAOXC225x)
   3,7,10,13,16-Docosapentenoyl Coenzyme A -> pmet_FAOXC225x  (peroxisome)
   Genes: EHHADH or ECI2

636. Isomerization (C22:5), Peroxisomal (No1) (FAOXC225xNo1)
   1.5288e-07 prot_Q08426 [extracellular] + pmet_FAOXC225x [peroxisome] -> 2,7,10,13,16-Docosapentenoyl Coenzyme A [peroxisome]
   Genes: EHHADH

637. Fatty Acid Beta Oxidation (C22:5->C20:4), Peroxisomal (No1) (FAOXC225C204xNo1)
   CoA [peroxisome] + H2O [peroxisome] + NAD+ [peroxisome] + 2,7,10,13,16-Docosapentenoyl Coenzyme A [peroxisome] + 1.5288e-07 prot_Q08426 [extracellular] + 1.5288e-07 prot_P09110 [extracellular] + 1.5288e-07 prot_P51659 [extracellular] -> acetyl-CoA [peroxisome] + H+ [peroxisome] + NADH [peroxisome] + 5,8,11,14-Eicosatetraenoyl Coenzyme A [peroxisome]
   Genes: ACAA1 and EHHADH and HSD17B4

638. Fatty Acid Beta Oxidation (C20:4->C20:5), Peroxisomal (No1) (FAOXC204C205xNo1)
   O2 [peroxisome] + 5,8,11,14-Eicosatetraenoyl Coenzyme A [peroxisome] + 12.8601 prot_Q15067 [extracellular] -> H2O2 [peroxisome] + 2,5,8,11,14-Eicosapentaenoyl Coenzyme A [peroxisome]
   Genes: ACOX1

639. Fatty Acid Beta Oxidation (C20:5->C18:4), Peroxisomal (No1) (FAOXC205C184xNo1)
   CoA [peroxisome] + H2O [peroxisome] + NAD+ [peroxisome] + 2,5,8,11,14-Eicosapentaenoyl Coenzyme A [peroxisome] + 1.5288e-07 prot_Q08426 [extracellular] + 1.5288e-07 prot_P09110 [extracellular] + 1.5288e-07 prot_P51659 [extracellular] -> acetyl-CoA [peroxisome] + H+ [peroxisome] + NADH [peroxisome] + 3,6,9,12-Octadecatetraenoyl Coenzyme A [peroxisome]
   Genes: ACAA1 and EHHADH and HSD17B4

640. Isomerization (C18:4), Peroxisomal (arm) (arm_FAOXC184x)
   3,6,9,12-Octadecatetraenoyl Coenzyme A -> pmet_FAOXC184x  (peroxisome)
   Genes: EHHADH or ECI2

641. Isomerization (C18:4), Peroxisomal (No1) (FAOXC184xNo1)
   1.5288e-07 prot_Q08426 [extracellular] + pmet_FAOXC184x [peroxisome] -> 2,6,9,12-Octadecatetraenoyl Coenzyme A [peroxisome]
   Genes: EHHADH

642. Fatty Acid Beta Oxidation (C18:4->C16:3), Peroxisomal (No1) (FAOXC184C163xNo1)
   CoA [peroxisome] + H2O [peroxisome] + NAD+ [peroxisome] + 2,6,9,12-Octadecatetraenoyl Coenzyme A [peroxisome] + 1.5288e-07 prot_Q08426 [extracellular] + 1.5288e-07 prot_P09110 [extracellular] + 1.5288e-07 prot_P51659 [extracellular] -> acetyl-CoA [peroxisome] + H+ [peroxisome] + NADH [peroxisome] + 4,7,10-Hexadecatrienoyl Coenzyme A [peroxisome]
   Genes: ACAA1 and EHHADH and HSD17B4

643. Fatty Acid Beta Oxidation (C16:3->C16:4), Peroxisomal (No1) (FAOXC163C164xNo1)
   O2 [peroxisome] + 4,7,10-Hexadecatrienoyl Coenzyme A [peroxisome] + 12.8601 prot_Q15067 [extracellular] -> H2O2 [peroxisome] + 2,4,7,10-Hexadecatetraenoyl Coenzyme A [peroxisome]
   Genes: ACOX1

644. Fatty Acid Beta Oxidation (C16:4->C16:3), Peroxisomal (No1) (FAOXC164C163xNo1)
   H+ [peroxisome] + NADPH [peroxisome] + 2,4,7,10-Hexadecatetraenoyl Coenzyme A [peroxisome] + 2.924e-05 prot_Q9NUI1 [extracellular] -> NADP+ [peroxisome] + 3,7,10-Hexadecatrienoyl Coenzyme A [peroxisome]
   Genes: DECR2

645. Isomerization (C16:3), Peroxisomal (arm) (arm_FAOXC163x)
   3,7,10-Hexadecatrienoyl Coenzyme A -> pmet_FAOXC163x  (peroxisome)
   Genes: EHHADH or ECI2

646. Isomerization (C16:3), Peroxisomal (No1) (FAOXC163xNo1)
   1.5288e-07 prot_Q08426 [extracellular] + pmet_FAOXC163x [peroxisome] -> 2,7,10-Hexadecatrienoyl Coenzyme A [peroxisome]
   Genes: EHHADH

647. Fatty Acid Beta Oxidation (C16:3->C14:2), Peroxisomal (No1) (FAOXC163C142xNo1)
   CoA [peroxisome] + H2O [peroxisome] + NAD+ [peroxisome] + 2,7,10-Hexadecatrienoyl Coenzyme A [peroxisome] + 1.5288e-07 prot_Q08426 [extracellular] + 1.5288e-07 prot_P09110 [extracellular] + 1.5288e-07 prot_P51659 [extracellular] -> acetyl-CoA [peroxisome] + H+ [peroxisome] + NADH [peroxisome] + 5,8-Tetradecadienoyl Coenzyme A [peroxisome]
   Genes: ACAA1 and EHHADH and HSD17B4

648. Fatty Acid Beta Oxidation (C14:2->C12:2), Peroxisomal (No1) (FAOXC142C122xNo1)
   CoA [peroxisome] + H2O [peroxisome] + NAD+ [peroxisome] + O2 [peroxisome] + 5,8-Tetradecadienoyl Coenzyme A [peroxisome] + 1.5288e-07 prot_Q08426 [extracellular] + 1.5288e-07 prot_Q15067 [extracellular] + 1.5288e-07 prot_P09110 [extracellular] + 1.5288e-07 prot_P51659 [extracellular] -> acetyl-CoA [peroxisome] + H+ [peroxisome] + H2O2 [peroxisome] + NADH [peroxisome] + 3,6-Dodecadienoyl Coenzyme A [peroxisome]
   Genes: ACAA1 and EHHADH and HSD17B4 and ACOX1

649. Isomerization (C12:2), Peroxisomal (arm) (arm_FAOXC122x)
   3,6-Dodecadienoyl Coenzyme A -> pmet_FAOXC122x  (peroxisome)
   Genes: EHHADH or ECI2

650. Isomerization (C12:2), Peroxisomal (No1) (FAOXC122xNo1)
   1.5288e-07 prot_Q08426 [extracellular] + pmet_FAOXC122x [peroxisome] -> 2,6-Dodecadienoyl Coenzyme A [peroxisome]
   Genes: EHHADH

651. Fatty Acid Beta Oxidation (C12:2->C10:1), Peroxisomal (No1) (FOAXC122C101xNo1)
   CoA [peroxisome] + H2O [peroxisome] + NAD+ [peroxisome] + 2,6-Dodecadienoyl Coenzyme A [peroxisome] + 1.5288e-07 prot_Q08426 [extracellular] + 1.5288e-07 prot_P09110 [extracellular] + 1.5288e-07 prot_P51659 [extracellular] -> 4-cis-decenoyl-CoA [peroxisome] + acetyl-CoA [peroxisome] + H+ [peroxisome] + NADH [peroxisome]
   Genes: ACAA1 and EHHADH and HSD17B4

652. RE1519X (arm) (arm_RE1519X)
   4-cis-decenoyl-CoA + FAD -> pmet_RE1519X  (peroxisome)
   Genes: ACOX3 or ACOX1

653. RE1519X (No1) (RE1519XNo1)
   12.8601 prot_O15254 [extracellular] + pmet_RE1519X [peroxisome] -> 2-trans-4-cis-decadienoyl-CoA [peroxisome] + FADH2 [peroxisome]
   Genes: ACOX3

654. Fatty Acid Beta Oxidation (C10:2->C10:1), Peroxisomal (No1) (FAOXC102C101xNo1)
   2-trans-4-cis-decadienoyl-CoA [peroxisome] + H+ [peroxisome] + NADPH [peroxisome] + 2.924e-05 prot_Q9NUI1 [extracellular] -> NADP+ [peroxisome] + trans-3-decenoyl-CoA [peroxisome]
   Genes: DECR2

655. RE1519X (reversible) (arm) (arm_RE1519X_REV)
   2-trans-4-cis-decadienoyl-CoA + FADH2 -> pmet_RE1519X_REV  (peroxisome)
   Genes: ACOX3 or ACOX1

656. RE1519X (reversible) (No1) (RE1519X_REVNo1)
   12.8601 prot_O15254 [extracellular] + pmet_RE1519X_REV [peroxisome] -> 4-cis-decenoyl-CoA [peroxisome] + FAD [peroxisome]
   Genes: ACOX3

657. Fatty Acid Beta Oxidation (C10:1->C10:2), Peroxisomal (No1) (FAOXC101C102xNo1)
   4-cis-decenoyl-CoA [peroxisome] + O2 [peroxisome] + 12.8601 prot_Q15067 [extracellular] -> 2-trans-4-cis-decadienoyl-CoA [peroxisome] + H2O2 [peroxisome]
   Genes: ACOX1

658. RE1519X (reversible) (No2) (RE1519X_REVNo2)
   12.8601 prot_Q15067 [extracellular] + pmet_RE1519X_REV [peroxisome] -> 4-cis-decenoyl-CoA [peroxisome] + FAD [peroxisome]
   Genes: ACOX1

659. RE1519X (No2) (RE1519XNo2)
   12.8601 prot_Q15067 [extracellular] + pmet_RE1519X [peroxisome] -> 2-trans-4-cis-decadienoyl-CoA [peroxisome] + FADH2 [peroxisome]
   Genes: ACOX1

660. Isomerization (C12:2), Peroxisomal (No2) (FAOXC122xNo2)
   1.0175e-05 prot_O75521 [extracellular] + pmet_FAOXC122x [peroxisome] -> 2,6-Dodecadienoyl Coenzyme A [peroxisome]
   Genes: ECI2

661. Isomerization (C16:3), Peroxisomal (No2) (FAOXC163xNo2)
   1.0175e-05 prot_O75521 [extracellular] + pmet_FAOXC163x [peroxisome] -> 2,7,10-Hexadecatrienoyl Coenzyme A [peroxisome]
   Genes: ECI2

662. Isomerization (C18:4), Peroxisomal (No2) (FAOXC184xNo2)
   1.0175e-05 prot_O75521 [extracellular] + pmet_FAOXC184x [peroxisome] -> 2,6,9,12-Octadecatetraenoyl Coenzyme A [peroxisome]
   Genes: ECI2

663. Isomerization (C22:5), Peroxisomal (No2) (FAOXC225xNo2)
   1.0175e-05 prot_O75521 [extracellular] + pmet_FAOXC225x [peroxisome] -> 2,7,10,13,16-Docosapentenoyl Coenzyme A [peroxisome]
   Genes: ECI2

664. Beta Oxidation of Long Chain Fatty Acid (No2) (FAOXC2452256xNo2)
   1.5288e-07 prot_Q08426 [extracellular] + 1.5288e-07 prot_Q15067 [extracellular] + 1.5288e-07 prot_P09110 [extracellular] + pmet_FAOXC2452256x [peroxisome] -> (4Z,7Z,10Z,13Z,16Z)-docosapentaenoyl-CoA [peroxisome] + acetyl-CoA [peroxisome] + H+ [peroxisome] + H2O2 [peroxisome] + NADH [peroxisome]
   Genes: ACAA1 and EHHADH and ACOX1

665. Beta Oxidation of Long Chain Fatty Acid (arm) (arm_FAOXC246226x)
   (6Z,9Z,12Z,15Z,18Z,21Z)-tetracosahexaenoyl-CoA + CoA + H2O + NAD+ + O2 -> pmet_FAOXC246226x  (peroxisome)
   Genes: (ACAA1 and HSD17B4 and ACOX1) or (ACAA1 and EHHADH and ACOX1)

666. Beta Oxidation of Long Chain Fatty Acid (No1) (FAOXC246226xNo1)
   1.4172e-06 prot_Q15067 [extracellular] + 1.4172e-06 prot_P09110 [extracellular] + 1.4172e-06 prot_P51659 [extracellular] + pmet_FAOXC246226x [peroxisome] -> (4Z,7Z,10Z,13Z,16Z,19Z)-docosahexaenoyl-CoA [peroxisome] + acetyl-CoA [peroxisome] + H+ [peroxisome] + H2O2 [peroxisome] + NADH [peroxisome]
   Genes: ACAA1 and HSD17B4 and ACOX1

667. Beta Oxidation of Long Chain Fatty Acid (arm) (arm_FAOXC226205x)
   (4Z,7Z,10Z,13Z,16Z,19Z)-docosahexaenoyl-CoA + CoA + H2O + NAD+ -> pmet_FAOXC226205x  (peroxisome)
   Genes: (ACAA1 and HSD17B4 and ACOX1) or (ACAA1 and EHHADH and ACOX1)

668. Beta Oxidation of Long Chain Fatty Acid (No1) (FAOXC226205xNo1)
   1.4172e-06 prot_Q15067 [extracellular] + 1.4172e-06 prot_P09110 [extracellular] + 1.4172e-06 prot_P51659 [extracellular] + pmet_FAOXC226205x [peroxisome] -> acetyl-CoA [peroxisome] + H+ [peroxisome] + NADH [peroxisome] + (5Z,8Z,11Z,14Z,17Z)-eicosapentaenoyl-CoA [peroxisome]
   Genes: ACAA1 and HSD17B4 and ACOX1

669. Beta Oxidation of Long Chain Fatty Acid (No2) (FAOXC226205xNo2)
   1.5288e-07 prot_Q08426 [extracellular] + 1.5288e-07 prot_Q15067 [extracellular] + 1.5288e-07 prot_P09110 [extracellular] + pmet_FAOXC226205x [peroxisome] -> acetyl-CoA [peroxisome] + H+ [peroxisome] + NADH [peroxisome] + (5Z,8Z,11Z,14Z,17Z)-eicosapentaenoyl-CoA [peroxisome]
   Genes: ACAA1 and EHHADH and ACOX1

670. Beta Oxidation of Long Chain Fatty Acid (No2) (FAOXC246226xNo2)
   1.5288e-07 prot_Q08426 [extracellular] + 1.5288e-07 prot_Q15067 [extracellular] + 1.5288e-07 prot_P09110 [extracellular] + pmet_FAOXC246226x [peroxisome] -> (4Z,7Z,10Z,13Z,16Z,19Z)-docosahexaenoyl-CoA [peroxisome] + acetyl-CoA [peroxisome] + H+ [peroxisome] + H2O2 [peroxisome] + NADH [peroxisome]
   Genes: ACAA1 and EHHADH and ACOX1

671. Beta Oxidation of Long Chain Fatty Acid (arm) (arm_FAOXC260240x)
   CoA + H2O + hexacosanoyl-CoA + NAD+ + O2 -> pmet_FAOXC260240x  (peroxisome)
   Genes: (ACAA1 and HSD17B4 and ACOX1) or (ACAA1 and EHHADH and ACOX1)

672. Beta Oxidation of Long Chain Fatty Acid (No1) (FAOXC260240xNo1)
   1.4172e-06 prot_Q15067 [extracellular] + 1.4172e-06 prot_P09110 [extracellular] + 1.4172e-06 prot_P51659 [extracellular] + pmet_FAOXC260240x [peroxisome] -> acetyl-CoA [peroxisome] + H+ [peroxisome] + H2O2 [peroxisome] + NADH [peroxisome] + tetracosanoyl-CoA [peroxisome]
   Genes: ACAA1 and HSD17B4 and ACOX1

673. Beta Oxidation of Long Chain Fatty Acid (arm) (arm_FAOXC240200x)
   2 CoA + 2 H2O + 2 NAD+ + 2 O2 + tetracosanoyl-CoA -> pmet_FAOXC240200x  (peroxisome)
   Genes: (ACAA1 and HSD17B4 and ACOX1) or (ACAA1 and EHHADH and ACOX1)

674. Beta Oxidation of Long Chain Fatty Acid (No1) (FAOXC240200xNo1)
   1.4172e-06 prot_Q15067 [extracellular] + 1.4172e-06 prot_P09110 [extracellular] + 1.4172e-06 prot_P51659 [extracellular] + pmet_FAOXC240200x [peroxisome] -> 2 acetyl-CoA [peroxisome] + eicosanoyl-CoA [peroxisome] + 2 H+ [peroxisome] + 2 H2O2 [peroxisome] + 2 NADH [peroxisome]
   Genes: ACAA1 and HSD17B4 and ACOX1

675. Beta Oxidation of Long Chain Fatty Acid (arm) (arm_FAOXC200180x)
   CoA + eicosanoyl-CoA + H2O + NAD+ + O2 -> pmet_FAOXC200180x  (peroxisome)
   Genes: (ACAA1 and HSD17B4 and ACOX1) or (ACAA1 and EHHADH and ACOX1)

676. Beta Oxidation of Long Chain Fatty Acid (No1) (FAOXC200180xNo1)
   1.4172e-06 prot_Q15067 [extracellular] + 1.4172e-06 prot_P09110 [extracellular] + 1.4172e-06 prot_P51659 [extracellular] + pmet_FAOXC200180x [peroxisome] -> acetyl-CoA [peroxisome] + H+ [peroxisome] + H2O2 [peroxisome] + NADH [peroxisome] + stearoyl-CoA [peroxisome]
   Genes: ACAA1 and HSD17B4 and ACOX1

677. Beta Oxidation of Long Chain Fatty Acid (arm) (arm_FAOXC180x)
   CoA + H2O + NAD+ + O2 + stearoyl-CoA -> pmet_FAOXC180x  (peroxisome)
   Genes: (ACAA1 and HSD17B4 and ACOX1) or (ACAA1 and EHHADH and ACOX1)

678. Beta Oxidation of Long Chain Fatty Acid (No1) (FAOXC180xNo1)
   1.4172e-06 prot_Q15067 [extracellular] + 1.4172e-06 prot_P09110 [extracellular] + 1.4172e-06 prot_P51659 [extracellular] + pmet_FAOXC180x [peroxisome] -> acetyl-CoA [peroxisome] + H+ [peroxisome] + H2O2 [peroxisome] + NADH [peroxisome] + palmitoyl-CoA [peroxisome]
   Genes: ACAA1 and HSD17B4 and ACOX1

679. Beta Oxidation of Long Chain Fatty Acid (No2) (FAOXC180xNo2)
   1.5288e-07 prot_Q08426 [extracellular] + 1.5288e-07 prot_Q15067 [extracellular] + 1.5288e-07 prot_P09110 [extracellular] + pmet_FAOXC180x [peroxisome] -> acetyl-CoA [peroxisome] + H+ [peroxisome] + H2O2 [peroxisome] + NADH [peroxisome] + palmitoyl-CoA [peroxisome]
   Genes: ACAA1 and EHHADH and ACOX1

680. Beta Oxidation of Long Chain Fatty Acid (No2) (FAOXC200180xNo2)
   1.5288e-07 prot_Q08426 [extracellular] + 1.5288e-07 prot_Q15067 [extracellular] + 1.5288e-07 prot_P09110 [extracellular] + pmet_FAOXC200180x [peroxisome] -> acetyl-CoA [peroxisome] + H+ [peroxisome] + H2O2 [peroxisome] + NADH [peroxisome] + stearoyl-CoA [peroxisome]
   Genes: ACAA1 and EHHADH and ACOX1

681. Beta Oxidation of Long Chain Fatty Acid (No2) (FAOXC240200xNo2)
   3.0575e-07 prot_Q08426 [extracellular] + 3.0575e-07 prot_Q15067 [extracellular] + 3.0575e-07 prot_P09110 [extracellular] + pmet_FAOXC240200x [peroxisome] -> 2 acetyl-CoA [peroxisome] + eicosanoyl-CoA [peroxisome] + 2 H+ [peroxisome] + 2 H2O2 [peroxisome] + 2 NADH [peroxisome]
   Genes: ACAA1 and EHHADH and ACOX1

682. Fatty Acid Beta Oxidation (C24->C22), Peroxisomal (No1) (FAOXC24C22xNo1)
   CoA [peroxisome] + H2O [peroxisome] + NAD+ [peroxisome] + O2 [peroxisome] + tetracosanoyl-CoA [peroxisome] + 1.5288e-07 prot_Q08426 [extracellular] + 1.5288e-07 prot_Q15067 [extracellular] + 1.5288e-07 prot_P09110 [extracellular] + 1.5288e-07 prot_P51659 [extracellular] -> acetyl-CoA [peroxisome] + docosanoyl-CoA [peroxisome] + H+ [peroxisome] + H2O2 [peroxisome] + NADH [peroxisome]
   Genes: ACAA1 and EHHADH and HSD17B4 and ACOX1

683. Fatty Acid Beta Oxidation (C22->C20), Peroxisomal (No1) (FAOXC22C20xNo1)
   CoA [peroxisome] + docosanoyl-CoA [peroxisome] + H2O [peroxisome] + NAD+ [peroxisome] + O2 [peroxisome] + 1.5288e-07 prot_Q08426 [extracellular] + 1.5288e-07 prot_Q15067 [extracellular] + 1.5288e-07 prot_P09110 [extracellular] + 1.5288e-07 prot_P51659 [extracellular] -> acetyl-CoA [peroxisome] + eicosanoyl-CoA [peroxisome] + H+ [peroxisome] + H2O2 [peroxisome] + NADH [peroxisome]
   Genes: ACAA1 and EHHADH and HSD17B4 and ACOX1

684. Beta Oxidation of Long Chain Fatty Acid (No2) (FAOXC260240xNo2)
   1.5288e-07 prot_Q08426 [extracellular] + 1.5288e-07 prot_Q15067 [extracellular] + 1.5288e-07 prot_P09110 [extracellular] + pmet_FAOXC260240x [peroxisome] -> acetyl-CoA [peroxisome] + H+ [peroxisome] + H2O2 [peroxisome] + NADH [peroxisome] + tetracosanoyl-CoA [peroxisome]
   Genes: ACAA1 and EHHADH and ACOX1

685. Lecithin-Cholesterol Acyltransferase (No1) (LCAT1eNo1)
   cholesterol + PC-LD pool + 3.3102e-06 prot_P04180 -> cholesterol-ester pool + 2-lysolecithin pool  (extracellular)
   Genes: LCAT

686. Lipase, Extracellular (No1) (LPS3eNo1)
   H2O + 1-acylglycerol-3P-LD-TG1 pool + 3.1095e-08 prot_P11150 -> glycerol + H+ + R Total 2 Position  (extracellular)
   Genes: LIPC

687. Long-Chain-Fatty-Acid---Coa Ligase (arm) (arm_r1251)
   ATP + CoA + palmitolate -> pmet_r1251  (endoplasmic reticulum)
   Genes: ACSL4 or ACSL3 or SLC27A2 or ACSL1 or ACSL5

688. Long-Chain-Fatty-Acid---Coa Ligase (No1) (r1251No1)
   0.0095785 prot_O60488 [extracellular] + pmet_r1251 [endoplasmic reticulum] -> AMP [endoplasmic reticulum] + PPi [endoplasmic reticulum] + (2E)-hexadecenoyl-CoA [endoplasmic reticulum]
   Genes: ACSL4

689. Long-Chain-Fatty-Acid---Coa Ligase (No2) (r1251No2)
   0.0095785 prot_O95573 [extracellular] + pmet_r1251 [endoplasmic reticulum] -> AMP [endoplasmic reticulum] + PPi [endoplasmic reticulum] + (2E)-hexadecenoyl-CoA [endoplasmic reticulum]
   Genes: ACSL3

690. Long-Chain-Fatty-Acid---Coa Ligase (No3) (r1251No3)
   0.0095785 prot_O14975 [extracellular] + pmet_r1251 [endoplasmic reticulum] -> AMP [endoplasmic reticulum] + PPi [endoplasmic reticulum] + (2E)-hexadecenoyl-CoA [endoplasmic reticulum]
   Genes: SLC27A2

691. Long-Chain-Fatty-Acid---Coa Ligase (No4) (r1251No4)
   0.0095785 prot_P33121 [extracellular] + pmet_r1251 [endoplasmic reticulum] -> AMP [endoplasmic reticulum] + PPi [endoplasmic reticulum] + (2E)-hexadecenoyl-CoA [endoplasmic reticulum]
   Genes: ACSL1

692. Long-Chain-Fatty-Acid---Coa Ligase (No5) (r1251No5)
   0.0095785 prot_Q9ULC5 [extracellular] + pmet_r1251 [endoplasmic reticulum] -> AMP [endoplasmic reticulum] + PPi [endoplasmic reticulum] + (2E)-hexadecenoyl-CoA [endoplasmic reticulum]
   Genes: ACSL5

693. Long-Chain-Fatty-Acid---Coa Ligase (arm) (arm_r1252)
   ATP + CoA + palmitolate -> pmet_r1252  (cytosol)
   Genes: ACSL4 or ACSL3 or SLC27A2 or ACSL1 or ACSL5

694. Long-Chain-Fatty-Acid---Coa Ligase (No1) (r1252No1)
   0.0095785 prot_O60488 [extracellular] + pmet_r1252 [cytosol] -> AMP [cytosol] + PPi [cytosol] + (2E)-hexadecenoyl-CoA [cytosol]
   Genes: ACSL4

695. Long-Chain-Fatty-Acid---Coa Ligase (No2) (r1252No2)
   0.0095785 prot_O95573 [extracellular] + pmet_r1252 [cytosol] -> AMP [cytosol] + PPi [cytosol] + (2E)-hexadecenoyl-CoA [cytosol]
   Genes: ACSL3

696. Long-Chain-Fatty-Acid---Coa Ligase (No3) (r1252No3)
   0.0095785 prot_O14975 [extracellular] + pmet_r1252 [cytosol] -> AMP [cytosol] + PPi [cytosol] + (2E)-hexadecenoyl-CoA [cytosol]
   Genes: SLC27A2

697. Long-Chain-Fatty-Acid---Coa Ligase (No4) (r1252No4)
   0.0095785 prot_P33121 [extracellular] + pmet_r1252 [cytosol] -> AMP [cytosol] + PPi [cytosol] + (2E)-hexadecenoyl-CoA [cytosol]
   Genes: ACSL1

698. Long-Chain-Fatty-Acid---Coa Ligase (No5) (r1252No5)
   0.0095785 prot_Q9ULC5 [extracellular] + pmet_r1252 [cytosol] -> AMP [cytosol] + PPi [cytosol] + (2E)-hexadecenoyl-CoA [cytosol]
   Genes: ACSL5

699. Long-Chain-Fatty-Acid---Coa Ligase (arm) (arm_r1253)
   ATP + CoA + 8 H+ + stearidonic acid -> pmet_r1253  (endoplasmic reticulum)
   Genes: ACSL4 or ACSL3 or SLC27A2 or ACSL1 or ACSL5

700. Long-Chain-Fatty-Acid---Coa Ligase (No1) (r1253No1)
   0.0095785 prot_O60488 [extracellular] + pmet_r1253 [endoplasmic reticulum] -> AMP [endoplasmic reticulum] + PPi [endoplasmic reticulum] + stearoyl-CoA [endoplasmic reticulum]
   Genes: ACSL4

701. Long-Chain-Fatty-Acid---Coa Ligase (No2) (r1253No2)
   0.0095785 prot_O95573 [extracellular] + pmet_r1253 [endoplasmic reticulum] -> AMP [endoplasmic reticulum] + PPi [endoplasmic reticulum] + stearoyl-CoA [endoplasmic reticulum]
   Genes: ACSL3

702. Long-Chain-Fatty-Acid---Coa Ligase (No3) (r1253No3)
   0.0095785 prot_O14975 [extracellular] + pmet_r1253 [endoplasmic reticulum] -> AMP [endoplasmic reticulum] + PPi [endoplasmic reticulum] + stearoyl-CoA [endoplasmic reticulum]
   Genes: SLC27A2

703. Long-Chain-Fatty-Acid---Coa Ligase (No4) (r1253No4)
   0.0095785 prot_P33121 [extracellular] + pmet_r1253 [endoplasmic reticulum] -> AMP [endoplasmic reticulum] + PPi [endoplasmic reticulum] + stearoyl-CoA [endoplasmic reticulum]
   Genes: ACSL1

704. Long-Chain-Fatty-Acid---Coa Ligase (No5) (r1253No5)
   0.0095785 prot_Q9ULC5 [extracellular] + pmet_r1253 [endoplasmic reticulum] -> AMP [endoplasmic reticulum] + PPi [endoplasmic reticulum] + stearoyl-CoA [endoplasmic reticulum]
   Genes: ACSL5

705. Long-Chain-Fatty-Acid---Coa Ligase (arm) (arm_r1259)
   ATP + CoA + linolenate -> pmet_r1259  (endoplasmic reticulum)
   Genes: ACSL4 or ACSL3 or SLC27A2 or ACSL1 or ACSL5

706. Long-Chain-Fatty-Acid---Coa Ligase (No1) (r1259No1)
   0.0095785 prot_O60488 [extracellular] + pmet_r1259 [endoplasmic reticulum] -> AMP [endoplasmic reticulum] + gamma-linolenoyl-CoA [endoplasmic reticulum] + PPi [endoplasmic reticulum]
   Genes: ACSL4

707. Long-Chain-Fatty-Acid---Coa Ligase (No2) (r1259No2)
   0.0095785 prot_O95573 [extracellular] + pmet_r1259 [endoplasmic reticulum] -> AMP [endoplasmic reticulum] + gamma-linolenoyl-CoA [endoplasmic reticulum] + PPi [endoplasmic reticulum]
   Genes: ACSL3

708. Long-Chain-Fatty-Acid---Coa Ligase (No3) (r1259No3)
   0.0095785 prot_O14975 [extracellular] + pmet_r1259 [endoplasmic reticulum] -> AMP [endoplasmic reticulum] + gamma-linolenoyl-CoA [endoplasmic reticulum] + PPi [endoplasmic reticulum]
   Genes: SLC27A2

709. Long-Chain-Fatty-Acid---Coa Ligase (No4) (r1259No4)
   0.0095785 prot_P33121 [extracellular] + pmet_r1259 [endoplasmic reticulum] -> AMP [endoplasmic reticulum] + gamma-linolenoyl-CoA [endoplasmic reticulum] + PPi [endoplasmic reticulum]
   Genes: ACSL1

710. Long-Chain-Fatty-Acid---Coa Ligase (No5) (r1259No5)
   0.0095785 prot_Q9ULC5 [extracellular] + pmet_r1259 [endoplasmic reticulum] -> AMP [endoplasmic reticulum] + gamma-linolenoyl-CoA [endoplasmic reticulum] + PPi [endoplasmic reticulum]
   Genes: ACSL5

711. Long-Chain-Acyl Coenzyme A Dehydrogenase (arm) (arm_r1481)
   3-oxooleoyl-CoA + CoA -> pmet_r1481  (mitochondria)
   Genes: (HADHB and ACAA2) or (ACAA1 and HADHB)

712. Long-Chain-Acyl Coenzyme A Dehydrogenase (No1) (r1481No1)
   1.8769e-05 prot_P42765 [extracellular] + 1.8769e-05 prot_P55084 [extracellular] + pmet_r1481 [mitochondria] -> acetyl-CoA [mitochondria] + palmitoleoyl-CoA [mitochondria]
   Genes: HADHB and ACAA2

713. Long-Chain-Acyl Coenzyme A Dehydrogenase (No2) (r1481No2)
   1.8769e-05 prot_P55084 [extracellular] + 1.8769e-05 prot_P09110 [extracellular] + pmet_r1481 [mitochondria] -> acetyl-CoA [mitochondria] + palmitoleoyl-CoA [mitochondria]
   Genes: ACAA1 and HADHB

714. Long-Chain-Fatty-Acid- Coenzyme A Ligase (arm) (arm_RE2912M)
   ATP + CoA + palmitolate -> pmet_RE2912M  (mitochondria)
   Genes: ACSL4 or ACSL3 or ACSL1 or ACSL5

715. Long-Chain-Fatty-Acid- Coenzyme A Ligase (No1) (RE2912MNo1)
   0.0095785 prot_O60488 [extracellular] + pmet_RE2912M [mitochondria] -> AMP [mitochondria] + palmitoleoyl-CoA [mitochondria] + PPi [mitochondria]
   Genes: ACSL4

716. Long-Chain-Fatty-Acid- Coenzyme A Ligase (No2) (RE2912MNo2)
   0.0095785 prot_O95573 [extracellular] + pmet_RE2912M [mitochondria] -> AMP [mitochondria] + palmitoleoyl-CoA [mitochondria] + PPi [mitochondria]
   Genes: ACSL3

717. Long-Chain-Fatty-Acid- Coenzyme A Ligase (No3) (RE2912MNo3)
   0.0095785 prot_P33121 [extracellular] + pmet_RE2912M [mitochondria] -> AMP [mitochondria] + palmitoleoyl-CoA [mitochondria] + PPi [mitochondria]
   Genes: ACSL1

718. Long-Chain-Fatty-Acid- Coenzyme A Ligase (No4) (RE2912MNo4)
   0.0095785 prot_Q9ULC5 [extracellular] + pmet_RE2912M [mitochondria] -> AMP [mitochondria] + palmitoleoyl-CoA [mitochondria] + PPi [mitochondria]
   Genes: ACSL5

719. Acyl Coenzyme A Oxidase (No1) (RE2998MNo1)
   cis,cis-myristo-5,8-dienoyl-CoA [mitochondria] + O2 [mitochondria] + 12.8601 prot_Q15067 [extracellular] -> H2O2 [mitochondria] + trans-2-cis,cis-5,8-tetradecatrienoyl-CoA [mitochondria]
   Genes: ACOX1

720. RE3110R (arm) (arm_RE3110R)
   (6Z,9Z,12Z,15Z)-octadecatetraenoyl-CoA + H+ + malonyl-CoA -> pmet_RE3110R  (endoplasmic reticulum)
   Genes: ELOVL5 or ELOVL1 or ELOVL6 or ELOVL2